A KEGG organism pathway
Organism: Pseudarthrobacter sp. Fe7 (Prokaryotes > Bacteria > Actinomycetota > Pseudarthrobacter)
Genes are placed on KEGG's reference pathway by orthology. The organism may not use every step.
Only part of this genome's gene assignments is listed here.

Reaction sequence 1 (genes listed for only part of it)
(1) Pyruvate <=> (S)-2-Acetolactate. Reaction R00226.
(2) (S)-2-Acetolactate <=> 3-Hydroxy-3-methyl-2-oxobutanoic acid (R05071, EC 1.1.1.86). Catalysed by ketol-acid reductoisomerase: ilvC (NG819_11620).
(3) 3-Hydroxy-3-methyl-2-oxobutanoic acid <=> (R)-2,3-Dihydroxy-3-methylbutanoate. (R)-2,3-Dihydroxy-3-methylbutanoate + NADP+ <=> 3-Hydroxy-3-methyl-2-oxobutanoic acid + NADPH + H+ (R04440, EC 1.1.1.86). Catalysed by ketol-acid reductoisomerase: ilvC.
Alternative to steps 2-3: (S)-2-Acetolactate => (R)-2,3-Dihydroxy-3-methylbutanoate. (R)-2,3-Dihydroxy-3-methylbutanoate + NADP+ <=> (S)-2-Acetolactate + NADPH + H+ (R04439, EC 1.1.1.86). Catalysed by ketol-acid reductoisomerase: ilvC.
(4) (R)-2,3-Dihydroxy-3-methylbutanoate <=> 3-Methyl-2-oxobutanoic acid. (R)-2,3-Dihydroxy-3-methylbutanoate <=> 3-Methyl-2-oxobutanoic acid + H2O (R04441, EC 4.2.1.9). Catalysed by dihydroxy-acid dehydratase: ilvD (NG819_06135), ilvD (NG819_11605).
(5) 3-Methyl-2-oxobutanoic acid <=> L-Valine. Reaction R01214.
(6) New starting compound: 2-Oxobutanoate <=> (S)-2-Aceto-2-hydroxybutanoate. Reaction R08648.
(7) (S)-2-Aceto-2-hydroxybutanoate <=> (R)-3-Hydroxy-3-methyl-2-oxopentanoate (R05069, EC 1.1.1.86). Catalysed by ketol-acid reductoisomerase: ilvC.
(8) (R)-3-Hydroxy-3-methyl-2-oxopentanoate <=> (R)-2,3-Dihydroxy-3-methylpentanoate. (R)-2,3-Dihydroxy-3-methylpentanoate + NADP+ <=> (R)-3-Hydroxy-3-methyl-2-oxopentanoate + NADPH + H+ (R05068, EC 1.1.1.86). Catalysed by ketol-acid reductoisomerase: ilvC.
(9) (R)-2,3-Dihydroxy-3-methylpentanoate <=> (S)-3-Methyl-2-oxopentanoic acid. (R)-2,3-Dihydroxy-3-methylpentanoate <=> (S)-3-Methyl-2-oxopentanoic acid + H2O (R05070, EC 4.2.1.9). Catalysed by dihydroxy-acid dehydratase: ilvD.
(10) (S)-3-Methyl-2-oxopentanoic acid <=> L-Isoleucine. Reaction R02199.

Reaction sequence 2 (genes listed for only part of it)
(1) D-Glyceraldehyde 3-phosphate + Pyruvate <=> 1-Deoxy-D-xylulose 5-phosphate. Pyruvate + D-Glyceraldehyde 3-phosphate <=> 1-Deoxy-D-xylulose 5-phosphate + CO2 (R05636, EC 2.2.1.7). Catalysed by 1-deoxy-D-xylulose-5-phosphate synthase: dxs (NG819_16640).
(2) 1-Deoxy-D-xylulose 5-phosphate <=> 2-C-Methyl-D-erythritol 4-phosphate. Reaction R05688.
(3) 2-C-Methyl-D-erythritol 4-phosphate <=> 4-(Cytidine 5'-diphospho)-2-C-methyl-D-erythritol. 2-C-Methyl-D-erythritol 4-phosphate + CTP <=> 4-(Cytidine 5'-diphospho)-2-C-methyl-D-erythritol + Diphosphate (R05633, EC 2.7.7.60). Catalysed by 2-C-methyl-D-erythritol 4-phosphate cytidylyltransferase: ispD (NG819_21285).
(4) 4-(Cytidine 5'-diphospho)-2-C-methyl-D-erythritol <=> 2-Phospho-4-(cytidine 5'-diphospho)-2-C-methyl-D-erythritol. Reaction R05634.
(5) 2-Phospho-4-(cytidine 5'-diphospho)-2-C-methyl-D-erythritol <=> 2-C-Methyl-D-erythritol 2,4-cyclodiphosphate. 2-Phospho-4-(cytidine 5'-diphospho)-2-C-methyl-D-erythritol <=> 2-C-Methyl-D-erythritol 2,4-cyclodiphosphate + CMP (R05637, EC 4.6.1.12). Catalysed by 2-C-methyl-D-erythritol 2,4-cyclodiphosphate synthase: ispF (NG819_21280).
(6) 2-C-Methyl-D-erythritol 2,4-cyclodiphosphate <=> 1-Hydroxy-2-methyl-2-butenyl 4-diphosphate. 2-C-Methyl-D-erythritol 2,4-cyclodiphosphate + 2 Reduced ferredoxin <=> 1-Hydroxy-2-methyl-2-butenyl 4-diphosphate + H2O + 2 Oxidized ferredoxin (R08689, EC 1.17.7.1). Catalysed by (E)-4-hydroxy-3-methylbut-2-enyl-diphosphate synthase: ispG (NG819_17845). Alternatively: 1-Hydroxy-2-methyl-2-butenyl 4-diphosphate + H2O + Oxidized flavodoxin <=> 2-C-Methyl-D-erythritol 2,4-cyclodiphosphate + Reduced flavodoxin (R10859, EC 1.17.7.3). Catalysed by (E)-4-hydroxy-3-methylbut-2-enyl-diphosphate synthase: ispG.
(7) 1-Hydroxy-2-methyl-2-butenyl 4-diphosphate <=> Isopentenyl diphosphate. Reaction R05884.
(8) Isopentenyl diphosphate <=> Dimethylallyl diphosphate. Reaction R01123.

Reaction sequence 3 (genes listed for only part of it)
(1) L-Aspartate <=> 4-Phospho-L-aspartate. Reaction R00480.
(2) 4-Phospho-L-aspartate <=> L-Aspartate 4-semialdehyde. Reaction R02291.
(3) L-Aspartate 4-semialdehyde <=> L-Homoserine. L-Homoserine + NAD+ <=> L-Aspartate 4-semialdehyde + NADH + H+ (R01773, EC 1.1.1.3). Catalysed by homoserine dehydrogenase: NG819_11210. Alternatively: L-Homoserine + NADP+ <=> L-Aspartate 4-semialdehyde + NADPH + H+ (R01775, EC 1.1.1.3). Catalysed by homoserine dehydrogenase: NG819_11210.
(4) L-Homoserine <=> O-Phospho-L-homoserine. ATP + L-Homoserine <=> ADP + O-Phospho-L-homoserine (R01771, EC 2.7.1.39). Catalysed by homoserine kinase: thrB (NG819_11220).
(5) O-Phospho-L-homoserine <=> L-Threonine. O-Phospho-L-homoserine + H2O <=> L-Threonine + Orthophosphate (R01466, EC 4.2.3.1). Catalysed by threonine synthase: thrC (NG819_11215).

Further reactions
Acetyl-CoA <=> Acetoacetyl-CoA. 2 Acetyl-CoA <=> CoA + Acetoacetyl-CoA (R00238, EC 2.3.1.9). Catalysed by acetyl-CoA C-acetyltransferase: NG819_01005, NG819_13845.
Phosphoribosyl-AMP <=> 5-(5-Phospho-D-ribosylaminoformimino)-1-(5-phosphoribosyl)-imidazole-4-carboxamide. Phosphoribosyl-AMP + H2O <=> 5-(5-Phospho-D-ribosylaminoformimino)-1-(5-phosphoribosyl)-imidazole-4-carboxamide (R04037, EC 3.5.4.19). Catalysed by phosphoribosyl-AMP cyclohydrolase: hisI (NG819_16405).
N-(5'-Phospho-D-1'-ribulosylformimino)-5-amino-1-(5''-phospho-D-ribosyl)-4-imidazolecarboxamide <=> D-erythro-1-(Imidazol-4-yl)glycerol 3-phosphate. N-(5'-Phospho-D-1'-ribulosylformimino)-5-amino-1-(5''-phospho-D-ribosyl)-4-imidazolecarboxamide + L-Glutamine <=> D-erythro-1-(Imidazol-4-yl)glycerol 3-phosphate + 1-(5'-Phosphoribosyl)-5-amino-4-imidazolecarboxamide + L-Glutamate (R04558, EC 4.3.2.10). Catalysed by imidazole glycerol-phosphate synthase subunit HisF: hisF (NG819_16415); imidazole glycerol-phosphate synthase subunit HisH: hisH (NG819_17520).
D-erythro-1-(Imidazol-4-yl)glycerol 3-phosphate <=> 3-(Imidazol-4-yl)-2-oxopropyl phosphate. D-erythro-1-(Imidazol-4-yl)glycerol 3-phosphate <=> 3-(Imidazol-4-yl)-2-oxopropyl phosphate + H2O (R03457, EC 4.2.1.19). Catalysed by imidazoleglycerol-phosphate dehydratase: hisB (NG819_17525).
(S)-4-Amino-5-oxopentanoate <=> 5-Aminolevulinate. 5-Aminolevulinate <=> (S)-4-Amino-5-oxopentanoate (R02272, EC 5.4.3.8). Catalysed by glutamate-1-semialdehyde 2,1-aminomutase: hemL (NG819_10470).
Protoporphyrinogen IX <=> Protoporphyrin. Protoporphyrinogen IX + 3 Oxygen <=> Protoporphyrin + 3 Hydrogen peroxide (R03222, EC 1.3.3.4). Catalysed by protoporphyrinogen/coproporphyrinogen III oxidase: hemG (NG819_10430).
Glycine <=> L-Serine. 5,10-Methylenetetrahydrofolate + Glycine + H2O <=> Tetrahydrofolate + L-Serine (R00945, EC 2.1.2.1). Catalysed by glycine hydroxymethyltransferase: NG819_01510.
Glycine <=> Ammonia. Glycine + Tetrahydrofolate + NAD+ <=> 5,10-Methylenetetrahydrofolate + Ammonia + CO2 + NADH + H+ (R01221, EC 1.4.1.27). Catalysed by glycine cleavage system H protein: gcvH (NG819_01505), gcvH (NG819_17165).
5-Amino-6-(1-D-ribitylamino)uracil + L-3,4-Dihydroxybutan-2-one 4-phosphate <=> 6,7-Dimethyl-8-(D-ribityl)lumazine. 5-Amino-6-(1-D-ribitylamino)uracil + L-3,4-Dihydroxybutan-2-one 4-phosphate <=> 6,7-Dimethyl-8-(D-ribityl)lumazine + 2 H2O + Orthophosphate (R04457, EC 2.5.1.78). Catalysed by 6,7-dimethyl-8-ribityllumazine synthase: ribH (NG819_16430).
Indoleglycerol phosphate <=> Indole. Indoleglycerol phosphate <=> Indole + D-Glyceraldehyde 3-phosphate (R02340, EC 4.2.1.20). Catalysed by tryptophan synthase alpha chain: trpA (NG819_16375).
LL-2,6-Diaminoheptanedioate <=> meso-2,6-Diaminoheptanedioate (R02735, EC 5.1.1.7). Catalysed by diaminopimelate epimerase: dapF (NG819_17560).
3-Dehydroquinate <=> 3-Dehydroshikimate. 3-Dehydroquinate <=> 3-Dehydroshikimate + H2O (R03084, EC 4.2.1.10). Catalysed by 3-dehydroquinate dehydratase II: aroQ (NG819_06655).
Shikimate 3-phosphate <=> 5-O-(1-Carboxyvinyl)-3-phosphoshikimate. Phosphoenolpyruvate + Shikimate 3-phosphate <=> Orthophosphate + 5-O-(1-Carboxyvinyl)-3-phosphoshikimate (R03460, EC 2.5.1.19). Catalysed by 3-phosphoshikimate 1-carboxyvinyltransferase: aroA (NG819_11080).
5-O-(1-Carboxyvinyl)-3-phosphoshikimate <=> Chorismate. 5-O-(1-Carboxyvinyl)-3-phosphoshikimate <=> Chorismate + Orthophosphate (R01714, EC 4.2.3.5). Catalysed by chorismate synthase: aroC (NG819_13015).
Acetyl-CoA + Oxaloacetate <=> Citrate. Citrate + CoA <=> Acetyl-CoA + H2O + Oxaloacetate (R00351, EC 2.3.3.1). Catalysed by citrate synthase: NG819_10225.
L-Citrulline <=> N-(L-Arginino)succinate. ATP + L-Citrulline + L-Aspartate <=> AMP + Diphosphate + N-(L-Arginino)succinate (R01954, EC 6.3.4.5). Catalysed by argininosuccinate synthase: NG819_17375.
N-(5-Phospho-D-ribosyl)anthranilate <=> 1-(2-Carboxyphenylamino)-1-deoxy-D-ribulose 5-phosphate (R03509, EC 5.3.1.24). Catalysed by phosphoribosylanthranilate isomerase: NG819_05430.
1-(2-Carboxyphenylamino)-1-deoxy-D-ribulose 5-phosphate <=> Indoleglycerol phosphate. 1-(2-Carboxyphenylamino)-1-deoxy-D-ribulose 5-phosphate <=> Indoleglycerol phosphate + CO2 + H2O (R03508, EC 4.1.1.48). Catalysed by indole-3-glycerol phosphate synthase: trpC (NG819_16385).
Indoleglycerol phosphate <=> L-Tryptophan. L-Serine + Indoleglycerol phosphate <=> L-Tryptophan + D-Glyceraldehyde 3-phosphate + H2O (R02722, EC 4.2.1.20). Catalysed by tryptophan synthase alpha chain: trpA.
D-Glucose 1-phosphate <=> dTDP-glucose. dTTP + D-Glucose 1-phosphate <=> Diphosphate + dTDP-glucose (R02328, EC 2.7.7.24). Catalysed by glucose-1-phosphate thymidylyltransferase: rfbA (NG819_10925).
3-Methyl-2-oxobutanoic acid + Acetyl-CoA <=> alpha-Isopropylmalate. alpha-Isopropylmalate + CoA <=> Acetyl-CoA + 3-Methyl-2-oxobutanoic acid + H2O (R01213, EC 2.3.3.13). Catalysed by 2-isopropylmalate synthase: leuA (NG819_13275).
alpha-Isopropylmalate <=> 2-Isopropylmaleate. alpha-Isopropylmalate <=> 2-Isopropylmaleate + H2O (R03968, EC 4.2.1.33). Catalysed by 3-isopropylmalate/(R)-2-methylmalate dehydratase small subunit: leuD (NG819_11730).
(2R,3S)-3-Isopropylmalate <=> 2-Isopropylmaleate. (2R,3S)-3-Isopropylmalate <=> 2-Isopropylmaleate + H2O (R04001, EC 4.2.1.33). Catalysed by 3-isopropylmalate/(R)-2-methylmalate dehydratase small subunit: leuD.
Acetyl-CoA <=> Malonyl-CoA. ATP + Acetyl-CoA + HCO3- <=> ADP + Orthophosphate + Malonyl-CoA (R00742, EC 6.4.1.2). Catalysed by acetyl-CoA carboxylase biotin carboxyl carrier protein: accB (NG819_16190).
Acetate <=> Acetyl-CoA. ATP + Acetate + CoA <=> AMP + Diphosphate + Acetyl-CoA (R00235, EC 6.2.1.1). Catalysed by acetyl-CoA synthetase: acs (NG819_06715).
L-Valine <=> 3-Methyl-2-oxobutanoic acid. L-Valine + Pyruvate <=> 3-Methyl-2-oxobutanoic acid + L-Alanine (R01215, EC 2.6.1.66). Catalysed by alanine-synthesizing transaminase: NG819_03820.
Coproporphyrinogen III <=> Coproporphyrin III. Coproporphyrinogen III + 3 Oxygen <=> Coproporphyrin III + 3 Hydrogen peroxide (R04178, EC 1.3.3.15). Catalysed by protoporphyrinogen/coproporphyrinogen III oxidase: hemG.
Heme O <=> Heme A. Heme O + H2O + 2 Acceptor <=> Heme A + 2 Reduced acceptor (R07412, EC 1.17.99.9). Catalysed by heme a synthase: NG819_13905.
Ammonia <=> L-Glutamine. L-Glutamine + H2O <=> L-Glutamate + Ammonia (R00256, EC 3.5.1.2). Catalysed by phosphoribosylformylglycinamidine synthase subunit PurQ / glutaminase: purQ (NG819_00835).
ADP <=> ATP. ATP + NDP <=> ADP + Nucleoside triphosphate (R00331, EC 2.7.4.6). Catalysed by nucleoside-diphosphate kinase: ndk (NG819_12305).
sn-Glycerol 3-phosphate <=> Glycerone phosphate. sn-Glycerol 3-phosphate + NAD+ <=> Glycerone phosphate + NADH + H+ (R00842, EC 1.1.1.94). Catalysed by glycerol-3-phosphate dehydrogenase (NAD(P)+): NG819_11745.
sn-Glycerol 3-phosphate <=> Glycerone phosphate. sn-Glycerol 3-phosphate + NADP+ <=> Glycerone phosphate + NADPH + H+ (R00844, EC 1.1.1.94). Catalysed by glycerol-3-phosphate dehydrogenase (NAD(P)+): NG819_11745.
D-Fructose 6-phosphate <=> D-Fructose 1,6-bisphosphate. ATP + D-Fructose 6-phosphate <=> ADP + D-Fructose 1,6-bisphosphate (R00756, EC 2.7.1.11). Catalysed by ATP-dependent phosphofructokinase / diphosphate-dependent phosphofructokinase: NG819_09295, NG819_11020.
D-Glyceraldehyde 3-phosphate <=> Glycerone phosphate (R01015, EC 5.3.1.1). Catalysed by triosephosphate isomerase (TIM): tpiA (NG819_13960).
D-Ribose 5-phosphate <=> D-Ribulose 5-phosphate (R01056, EC 5.3.1.6). Catalysed by ribose 5-phosphate isomerase B: NG819_12225.
D-Fructose 6-phosphate <=> D-Fructose 1,6-bisphosphate. Diphosphate + D-Fructose 6-phosphate <=> Orthophosphate + D-Fructose 1,6-bisphosphate (R00764, EC 2.7.1.90). Catalysed by ATP-dependent phosphofructokinase / diphosphate-dependent phosphofructokinase: NG819_09295, NG819_11020.
Glutaryl-CoA <=> Crotonoyl-CoA. Glutaryl-CoA + Electron-transferring flavoprotein <=> Crotonoyl-CoA + Reduced electron-transferring flavoprotein + CO2 (R02488, EC 1.3.8.6). Catalysed by glutaryl-CoA dehydrogenase: NG819_01830.
Indole <=> L-Tryptophan. L-Serine + Indole <=> L-Tryptophan + H2O (R00674, EC 4.2.1.20). Catalysed by tryptophan synthase alpha chain: trpA.
Starch <=> Maltose + Dextrin. Starch <=> Dextrin + Maltose (R02112, EC 3.2.1.1). Catalysed by maltose alpha-D-glucosyltransferase / alpha-amylase: treS (NG819_21240).
Maltodextrin <=> Maltose. Maltodextrin + H2O <=> Maltose (R11262, EC 3.2.1.1). Catalysed by maltose alpha-D-glucosyltransferase / alpha-amylase: treS.
Succinate <=> Fumarate. Quinone + Succinate <=> Hydroquinone + Fumarate (R02164, EC 1.3.5.1). Catalysed by succinate dehydrogenase flavoprotein subunit: sdhA (NG819_19060); succinate dehydrogenase cytochrome b subunit: sdhC (NG819_19050).
Xanthosine 5'-phosphate <=> Xanthosine. Xanthosine 5'-phosphate + H2O <=> Xanthosine + Orthophosphate (R02719, EC 3.1.3.5). Catalysed by 5'-nucleotidase: NG819_00945.
Sulfate <=> Adenylyl sulfate. ATP + Sulfate <=> Diphosphate + Adenylyl sulfate (R00529, EC 2.7.7.4). Catalysed by sulfate adenylyltransferase subunit 2: cysD (NG819_08645).
alpha-D-Glucose <=> beta-D-Glucose (R01602, EC 5.1.3.3). Catalysed by aldose 1-epimerase: NG819_08960.
5'-Phosphoribosyl-N-formylglycinamide <=> 2-(Formamido)-N1-(5'-phosphoribosyl)acetamidine. ATP + 5'-Phosphoribosyl-N-formylglycinamide + L-Glutamine + H2O <=> ADP + Orthophosphate + 2-(Formamido)-N1-(5'-phosphoribosyl)acetamidine + L-Glutamate (R04463, EC 6.3.5.3). Catalysed by phosphoribosylformylglycinamidine synthase subunit PurS: purS (NG819_00830); phosphoribosylformylglycinamidine synthase subunit PurQ / glutaminase: purQ.
5-Carboxyamino-1-(5-phospho-D-ribosyl)imidazole <=> 1-(5-Phospho-D-ribosyl)-5-amino-4-imidazolecarboxylate (R07405, EC 5.4.99.18). Catalysed by 5-(carboxyamino)imidazole ribonucleotide mutase: purE (NG819_18770).
UDP-glucose <=> D-Glucose 1-phosphate. UTP + D-Glucose 1-phosphate <=> Diphosphate + UDP-glucose (R00289, EC 2.7.7.9). Catalysed by UTP--glucose-1-phosphate uridylyltransferase: galU (NG819_07790), galU (NG819_10035).
(S)-3-Methyl-2-oxopentanoic acid + Enzyme N6-(lipoyl)lysine <=> [Dihydrolipoyllysine-residue (2-methylpropanoyl)transferase] S-(2-methylbutanoyl)dihydrolipoyllysine + CO2 (R04225, EC 1.2.4.4). Catalysed by 2-oxoisovalerate dehydrogenase E1 component subunit alpha: pdhA (NG819_08260).

The pathway described above: Biosynthesis of secondary metabolites - Pseudarthrobacter sp. Fe7
KEGG pathway psfe01110
Class: Pathway map

Modules complete in this genome
Shikimate pathway, phosphoenolpyruvate + erythrose-4P => chorismate (M00022)
